KBase model GCF_000328725.1: Thiamine metabolism
Organism: Mycoplasmopsis cynos C142
3 reactions.
The model file names no subsystems; reactions are grouped by the subsystem or pathway that their identifiers have in BiGG, VMH, KEGG or MetaCyc, so a group may be only a fragment of its pathway.

1. 1-Deoxy-D-xylulose-5-phosphate pyruvate-lyase (carboxylating), EC 2.2.1.7
   Pyruvate + H+ + Glyceraldehyde3-phosphate -> CO2 + 1-deoxy-D-xylulose5-phosphate  (cytosol)

2. 2-methyl-4-amino-5-hydroxymethylpyrimidine-diphosphate:4-methyl-5-(2-phosphoethyl)-thiazole 2-methyl-4-aminopyridine-5-methenyltransferase, EC 2.5.1.3
   4-Methyl-5--2-phosphoethyl-thiazole + 4-Amino-2-methyl-5-diphosphomethylpyrimidine -> PPi + Thiamine phosphate  (cytosol)

3. Thiamin diphosphate phosphohydrolase, EC 3.6.1.15
   Phosphate + 2 H+ + Thiamine phosphate -> H2O + TPP  (cytosol)